Unassigned in an organism or community that the file does not name
Subsystem of iECD_1391 (pascalaldo/bigg_models_data), a genome-scale metabolic model of an organism or community that the file does not name. It holds 28 reactions and 34 genes.

1. aconitate isomerase (spontaneous) (ACONIs), EC 5.3.3.7
   trans-Aconitate <=> cis-Aconitate  (cytosol)
   Genes: none (spontaneous)

2. Trans-aconitate methyltransferase (ACONMT), EC 2.1.1.144
   trans-Aconitate + S-Adenosyl-L-methionine => S-Adenosyl-L-homocysteine + E-3-carboxy-2-pentenedioate 6-methyl ester  (cytosol)
   Genes: ECD_01476

3. apolipoprotein N-acyltransferase (phosphatidylethanolamine, periplasm) (ALPATE160pp)
   applipoprotein + phosphatidylethanolamine (dihexadecanoyl, n-C16:0) => 2-Acyl-sn-glycero-3-phosphoethanolamine (n-C16:0) + lipoprotein  (periplasm)
   Genes: ECD_00625 and ECD_01646

4. apolipoprotein N-acyltransferase (phosphatidylglycerol, periplasm) (ALPATG160pp)
   applipoprotein + Phosphatidylglycerol (dihexadecanoyl, n-C16:0) => lipoprotein + 2-Acyl-sn-glycero-3-phosphoglycerol (n-C16:0)  (periplasm)
   Genes: ECD_00625 and ECD_01646

5. ATP maintenance requirement (ATPM), EC 3.6.1.15, 3.6.1.3, 3.6.1.5
   H2O + ATP => H+ + ADP + Phosphate  (cytosol)

6. catalase (CAT), EC 1.11.1.21, 1.11.1.6
   2 Hydrogen peroxide => O2 + 2 H2O  (cytosol)
   Genes: ECD_01701 or ECD_03828 Closed in the default model.

7. Carbamate kinase (CBMKr), EC 2.7.2.2
   CO2 + ATP + Ammonium <=> 2 H+ + ADP + Carbamoyl phosphate  (cytosol)
   Genes: ECD_00471 or ECD_00278 or ECD_02707

8. choline dehydrogenase (CHOLD), EC 1.1.1, 1.1.1.1
   NAD+ + Choline => NADH + Betaine aldehyde + H+  (cytosol)
   Genes: ECD_00267

9. betaine-aldehyde dehydrogenase (BETALDHx), EC 1.2.1.8
   H2O + Betaine aldehyde + NAD+ => NADH + 2 H+ + Glycine betaine  (cytosol)
   Genes: ECD_00268

10. betaine-aldehyde dehydrogenase (BETALDHy), EC 1.2.1.8
   NADP+ + H2O + Betaine aldehyde => 2 H+ + Glycine betaine + NADPH  (cytosol)
   Genes: ECD_00268

11. Cyanide sulfurtransferase (CYANST), EC 2.8.1.1
   Hydrogen cyanide + Thiosulfate => Sulfite + H+ + Thiocyanate  (cytosol)
   Genes: ECD_03276

12. DsbA protein reoxidation reaction (aerobic) (DSBAO1)
   periplasmic protein disulfide isomerase I (reduced) [periplasm] + Ubiquinone-8 [cytosol] => periplasmic protein disulfide isomerase I (oxidized) [periplasm] + Ubiquinol-8 [cytosol]
   Genes: ECD_03746 and ECD_01160

13. DsbA protein reoxidation reaction (anaerobic) (DSBAO2)
   periplasmic protein disulfide isomerase I (reduced) [periplasm] + Menaquinone 8 [cytosol] => periplasmic protein disulfide isomerase I (oxidized) [periplasm] + Menaquinol 8 [cytosol]
   Genes: ECD_03746 and ECD_01160

14. DsbC:glutathione thiotransferase (DSBCGT)
   2 Reduced glutathione + protein disulfide isomerase II (oxidized) => protein disulfide isomerase II (reduced) + Oxidized glutathione  (periplasm)
   Genes: ECD_02725

15. DsbD reductase (DSBDR)
   fused thiol:disulfide interchange protein (oxidized) + Reduced thioredoxin => fused thiol:disulfide interchange protein (reduced) + Oxidized thioredoxin  (cytosol)
   Genes: (ECD_04006 and ECD_02476) or (ECD_04006 and ECD_03659)

16. DsbG:glutathione thiotransferase (DSBGGT)
   2 Reduced glutathione + periplasmic disulfide isomerase/thiol-disulphide oxidase (oxidized) => periplasmic disulfide isomerase/thiol-disulphide oxidase (reduced) + Oxidized glutathione  (periplasm)
   Genes: ECD_00573

17. flavodoxin reductase (NADPH) (FLDR2)
   2 flavodoxin semi oxidized + NADPH => NADP+ + H+ + 2 Flavodoxin reduced  (cytosol)
   Genes: (ECD_00641 and ECD_03809) or (ECD_02727 and ECD_03809)

18. glutaredoxin reductase (GRXR), EC 1.8.4.2
   2 Reduced glutathione + glutaredoxin (oxidized) => Oxidized glutathione + glutaredoxin (reduced)  (cytosol)
   Genes: ECD_01060 or ECD_03468 or ECD_01624 or ECD_00854

19. glutathione peridoxase (GTHPi), EC 1.11.1.9
   Hydrogen peroxide + 2 Reduced glutathione => Oxidized glutathione + 2 H2O  (cytosol)
   Genes: ECD_01679

20. HCO3 equilibration reaction (HCO3E), EC 4.2.1.1
   H2O + CO2 <=> Bicarbonate + H+  (cytosol)
   Genes: ECD_00125 or ECD_00293

21. oxamate transcarbamoylase (OXAMTC), EC 2.1.3.5
   Oxalureate + Phosphate => Carbamoyl phosphate + Oxamate  (cytosol)

22. Phosphonate hydrogenase (periplasm) (PPTHpp)
   Phosphonate + H2O => Phosphate + H2  (periplasm)
   Genes: ECD_00330

23. Selenophosphate synthase (SELNPS), EC 2.7.9.3
   H2O + ATP + Selenide => AMP + Phosphate + Selenophosphate  (cytosol)
   Genes: ECD_01733

24. superoxide dismutase (SPODM), EC 1.15.1.1
   2 H+ + 2 Superoxide anion => O2 + Hydrogen peroxide  (cytosol)
   Genes: ECD_03794 or ECD_01626 Closed in the default model.

25. superoxide dismutase (SPODMpp), EC 1.15.1.1
   2 Superoxide anion + 2 H+ => O2 + Hydrogen peroxide  (periplasm)
   Genes: ECD_01616 Closed in the default model.

26. hydrogen peroxide reductase (thioredoxin) (THIORDXi), EC 1.11.1.15, 1.11.1.16
   Reduced thioredoxin + Hydrogen peroxide => 2 H2O + Oxidized thioredoxin  (cytosol)
   Genes: (ECD_02372 and ECD_03659) or (ECD_02372 and ECD_02476) or ECD_01679

27. uricase (URIC), EC 1.7.3.3
   O2 + Urate + 2 H2O => CO2 + Allantoin + Hydrogen peroxide  (cytosol)

28. flavodoxin reductase NADPH (FLDR), EC 1.19.1.1, 1.19.1.
   H+ + NADPH + flavodoxin-oxidized => NADP+ + flavodoxin-reduced  (cytosol)
   Genes: (ECD_00641 and ECD_03809) or (ECD_02727 and ECD_03809)